# Cardiolipin Biosynthesis CL(22:5(4Z,7Z,10Z,13Z,16Z)/20:3(11Z,14Z,17Z)/20:3(11Z,14Z,17Z)/20:5(5Z,8Z,11Z,14Z,17Z)) (SMP0249270)

Organism: Homo sapiens
Category: Metabolite Pathway / Metabolic

## Description
Cardiolipin (CL) is an important component of the inner mitochondrial membrane where it constitutes about 20% of the total lipid composition. It is essential for the optimal function of numerous enzymes that are involved in mitochondrial energy metabolism (Wikipedia). Cardiolipin biosynthesis occurs mainly in the mitochondria, but there also exists an alternative synthesis route for CDP-diacylglycerol that takes place in the endoplasmic reticulum. This second route may supplement this pathway. All membrane-localized enzymes are coloured dark green in the image. First, dihydroxyacetone phosphate (or glycerone phosphate) from glycolysis is used by the cytosolic enzyme glycerol-3-phosphate dehydrogenase [NAD(+)] to synthesize sn-glycerol 3-phosphate. Second, the mitochondrial outer membrane enzyme glycerol-3-phosphate acyltransferase esterifies an acyl-group to the sn-1 position of sn-glycerol 3-phosphate to form 1-acyl-sn-glycerol 3-phosphate (lysophosphatidic acid or LPA). Third, the enzyme 1-acyl-sn-glycerol-3-phosphate acyltransferase converts LPA into phosphatidic acid (PA or 1,2-diacyl-sn-glycerol 3-phosphate) by esterifying an acyl-group to the sn-2 position of the glycerol backbone. PA is then transferred to the inner mitochondrial membrane to continue cardiolipin synthesis. Fourth, magnesium-dependent phosphatidate cytidylyltransferase catalyzes the conversion of PA into CDP-diacylglycerol. Fifth, CDP-diacylglycerol--glycerol-3-phosphate 3-phosphatidyltransferase synthesizes phosphatidylglycerophosphate (PGP). Sixth, phosphatidylglycerophosphatase and protein-tyrosine phosphatase dephosphorylates PGP to form phosphatidylglycerol (PG). Last, cardiolipin synthase catalyzes the synthesis of cardiolipin by transferring a phosphatidyl group from a second CDP-diacylglycerol to PG. It requires a divalent metal cation cofactor.

## Reactions among these elements
1. Dihydroxyacetone phosphate + NADH => Glycerol 3-phosphate + NAD; catalysed by Glycerol-3-phosphate dehydrogenase [NAD(+)], cytoplasmic (GPD1)
2. Osbondoyl-CoA + Glycerol 3-phosphate => Coenzyme A + LysoPA(22:5(4Z,7Z,10Z,13Z,16Z)/0:0); catalysed by Glycerol-3-phosphate acyltransferase (GPAM)

## Proteins
Glycerol-3-phosphate dehydrogenase [NAD(+)], cytoplasmic (GPD1, P21695); 1-Acyl-sn-glycerol-3-phosphate acyltransferase epsilon (AGPAT5, Q9NUQ2); Phosphatidate cytidylyltransferase 2 (CDS2, O95674); CDP-diacylglycerol--glycerol-3-phosphate 3-phosphatidyltransferase, mitochondrial (PGS1, Q32NB8); Phosphatidylglycerophosphatase and protein-tyrosine phosphatase 1 (PTPMT1, Q8WUK0); Cardiolipin synthase (CRLS1, Q9UJA2); Glycerol-3-phosphate acyltransferase

## Genes in the diagram
GPAM

## Metabolites
Coenzyme A; Cytidine monophosphate; Cytidine triphosphate; Dihydroxyacetone phosphate; Eicosatrienoyl-CoA; Glycerol 3-phosphate; Hydrogen Ion; LysoPA(22:5(4Z,7Z,10Z,13Z,16Z)/0:0); NAD; NADH; Osbondoyl-CoA; PG(16:0/16:0); Phosphate; Pyrophosphate; Water

## References
PMID 16678169, PMID 21173190, PMID 22409430, PMID 18238778, PMID 24549054, PMID 7772607, PMID 14702039, PMID 17974005